Transport, extracellular in an organism or community that the file does not name
Subsystem of lane122s000601_bin.8.s (franciscozorrilla/soil_auxo), a genome-scale metabolic model of an organism or community that the file does not name. It holds 20 reactions and 3 genes.
The model file names no subsystems; reactions are grouped by the subsystem or pathway that their identifiers have in BiGG, VMH, KEGG or MetaCyc, so a group may be only a fragment of its pathway.

reaction | equation | compartment | EC | gene rule | PMID
ACALDt: Acetaldehyde reversible transport | Acetaldehyde [extracellular space] <=> Acetaldehyde [cytosol] | several | - | none (spontaneous) | -
BZt: Benzoate transport (diffusion) | Benzoate [extracellular space] <=> Benzoate [cytosol] | several | - | none (spontaneous) | -
CO2t: CO2 transporter via diffusion | CO2 [extracellular space] <=> CO2 [cytosol] | several | - | none (spontaneous) | -
DHAPtr: Transport of Dihydroxyacetone Phosphate | Dihydroxyacetone phosphate [extracellular space] <=> Dihydroxyacetone phosphate [cytosol] | several | - | - | -
GAM6Pt: D glucosamine 6 phosphate reversible uniport | D-Glucosamine 6-phosphate [extracellular space] <=> D-Glucosamine 6-phosphate [cytosol] | several | - | - | -
GCALDt: Glycoaldehydye reversible transport | Glycolaldehyde [extracellular space] <=> Glycolaldehyde [cytosol] | several | - | - | -
GLYALDt: Glyceraldehyde facilitated diffusion | D-Glyceraldehyde [extracellular space] <=> D-Glyceraldehyde [cytosol] | several | - | NODE_252_length_1569_cov_1_417560_2 | -
GLYCt: Glycerol transport via channel | Glycerol [cytosol] <=> Glycerol [extracellular space] | several | - | NODE_252_length_1569_cov_1_417560_2 | -
H2Ot: H2O transport via diffusion | H2O [extracellular space] <=> H2O [cytosol] | several | - | none (spontaneous) | -
HYXNt: Hypoxanthine transport | Hypoxanthine [extracellular space] <=> Hypoxanthine [cytosol] | several | - | - | -
NH4t: Ammonia reversible transport | Ammonium [extracellular space] <=> Ammonium [cytosol] | several | - | NODE_138_length_2403_cov_1_743766_1 | -
NMNP: NMN permease | NMN [extracellular space] => NMN [cytosol] | several | - | - | -
PIt2r: Phosphate reversible transport via symport | H+ [extracellular space] + Phosphate [extracellular space] => H+ [cytosol] + Phosphate [cytosol] | several | - | NODE_20_length_5065_cov_0_865477_2 | -
PTRCORNt7: Putrescine/ornithine antiporter | Ornithine [cytosol] + Putrescine [extracellular space] <=> Ornithine [extracellular space] + Putrescine [cytosol] | several | - | - | -
THMDt4: Thymidine transport in via sodium symport | Sodium [extracellular space] + Thymidine [extracellular space] => Sodium [cytosol] + Thymidine [cytosol] | several | - | - | -
THYMt: Thymine reversible transport via facilated diffusion | Thymine [extracellular space] <=> Thymine [cytosol] | several | - | - | -
URAt: Uracil transport via facilated diffusion | Uracil [extracellular space] <=> Uracil [cytosol] | several | - | - | -
UREAt: Urea transport via facilitate diffusion | Urea [extracellular space] <=> Urea [cytosol] | several | - | NODE_252_length_1569_cov_1_417560_2 | -
XYLt: D xylose reversible transport | D-Xylose [extracellular space] <=> D-Xylose [cytosol] | several | - | - | -
r0817: Amino Acid-Polyamine-Organocation (APC) TCDB:2.A.3.3.2 | L-Citrulline [cytosol] <=> L-Citrulline [extracellular space] | several | - | - | -

Genes: NODE_252_length_1569_cov_1_417560_2, NODE_138_length_2403_cov_1_743766_1, NODE_20_length_5065_cov_0_865477_2